One subsystem of Path2Models BMID000000142570, a genome-scale metabolic model of Pseudomonas putida (strain DOT-T1E): 15 reactions and 18 genes.
The model assigns no subsystems; reactions are grouped by the KEGG pathway of their KEGG reaction, so a group may be only a fragment of its pathway. Arrows are two-way because the pipeline did not curate directions.

1. Biotinyl-5'-AMP:apo-[carboxylase] ligase (AMP-forming), EC 6.3.4.10, 6.3.4.11, 6.3.4.15, 6.3.4.9
   H(+) + AMP + Holo-[carboxylase] <=> biotinyl-5'-AMP + Apo-[carboxylase]  (intracellular)
   Genes: T1E_0349

2. biotin:CoA ligase (AMP-forming), EC 6.2.1.11, 6.3.4.10, 6.3.4.11, 6.3.4.15, 6.3.4.9
   H(+) + ATP + biotin <=> diphosphate(3-) + biotinyl-5'-AMP  (intracellular)
   Genes: T1E_0349

3. 7,8-Diaminononanoate:carbon-dioxide cyclo-ligase, EC 6.3.3.3
   3 H(+) + dethiobiotin(1-) + ADP + phosphate <=> 7,8-diaminononanoate cation + CO(2) + ATP  (intracellular)
   Genes: T1E_2187

4. 6-Carboxyhexanoyl-CoA:L-alanine C-carboxyhexanoyltransferase (decarboxylating), EC 2.3.1.47
   H(+) + L-alanine zwitterion + pimeloyl-CoA(5-) <=> 8-amino-7-oxononanoic acid zwitterion + CoA + CO(2)  (intracellular)
   Genes: T1E_2190

5. S-Adenosyl-L-methionine:8-amino-7-oxononanoate aminotransferase, EC 2.6.1.62
   8-amino-7-oxononanoic acid zwitterion + S-adenosyl-L-methionine <=> 7,8-diaminononanoate cation + S-adenosyl-4-methylthio-2-oxobutanoate  (intracellular)
   Genes: T1E_1123

6. RXN-11484.c, EC 2.3.1.47
   8-amino-7-oxononanoic acid zwitterion + CO(2) + holo-[acyl-carrier protein] <=> Pimelyl-[acyl-carrier protein] + L-alanine zwitterion  (intracellular)
   Genes: T1E_2190

7. pimelyl-[acyl-carrier protein] methyl ester hydrolase, EC 3.1.1.85
   Pimelyl-[acyl-carrier protein] + methanol <=> Pimelyl-[acyl-carrier protein] methyl ester + H2O  (intracellular)
   Genes: T1E_2189

8. glutaryl-[acp]-methyl-ester:malonyl-[acyl-carrier protein] C-acyltransferase (decarboxylating), EC 2.3.1.179, 2.3.1.41
   CO(2) + holo-[acyl-carrier protein] + 3-Ketopimeloyl-[acp] methyl ester <=> carboxyacetyl-[acyl-carrier protein] + Glutaryl-[acp] methyl ester  (intracellular)
   Genes: T1E_2383 or T1E_1295

9. S-adenosyl-L-methionine:malonyl-CoA O-methyltransferase, EC 2.1.1.197
   H(+) + S-adenosyl-L-homocysteine + Malonyl-[acp] methyl ester <=> S-adenosyl-L-methionine + carboxyacetyl-[acyl-carrier protein]  (intracellular)
   Genes: T1E_2188

10. dethiobiotin:sulfur sulfurtransferase, EC 2.8.1.6
   2 H(+) + dethiobiotin(1-) + 2 S-adenosyl-L-methionine + 2 e(-) + a sulfur acceptor <=> biotin + 2 5'-deoxyadenosine + 2 L-methionine zwitterion  (intracellular)
   Genes: T1E_2191

11. malonyl-[acyl-carrier protein]-methyl-ester:malonyl-[acyl-carrier protein] C-acyltransferase, EC 2.3.1.179, 2.3.1.41
   CO(2) + holo-[acyl-carrier protein] + 3-Ketoglutaryl-[acp] methyl ester <=> carboxyacetyl-[acyl-carrier protein] + Malonyl-[acp] methyl ester  (intracellular)
   Genes: T1E_2383 or T1E_1295

12. 3-hydroxyglutaryl-[acp]-methyl-ester:NADP+ oxidoreductase, EC 1.1.1.100
   H(+) + NADPH + 3-Ketoglutaryl-[acp] methyl ester <=> NADP(+) + 3-Hydroxyglutaryl-[acp] methyl ester  (intracellular)
   Genes: T1E_0936 or T1E_1293 or T1E_2038 or T1E_2039 or T1E_2289 or T1E_3372 or T1E_3752 or T1E_5441

13. 3-hydroxyglutaryl-[acp]-methyl-ester hydro-lyase, EC 4.2.1.59
   H2O + Enoylglutaryl-[acp] methyl ester <=> 3-Hydroxyglutaryl-[acp] methyl ester  (intracellular)
   Genes: T1E_4953

14. 3-hydroxypimeloyl-[acp]-methyl-ester:NADP+ oxidoreductase, EC 1.1.1.100
   H(+) + NADPH + 3-Ketopimeloyl-[acp] methyl ester <=> NADP(+) + 3-Hydroxypimeloyl-[acp] methyl ester  (intracellular)
   Genes: T1E_0936 or T1E_1293 or T1E_2038 or T1E_2039 or T1E_2289 or T1E_3372 or T1E_3752 or T1E_5441

15. 3-hydroxypimeloyl-[acp]-methyl-ester hydro-lyase, EC 4.2.1.59
   H2O + Enoylpimeloyl-[acp] methyl ester <=> 3-Hydroxypimeloyl-[acp] methyl ester  (intracellular)
   Genes: T1E_4953

Subsystem: Biotin metabolism